Cardiolipin Biosynthesis CL(18:2(9Z,11Z)/18:2(9Z,11Z)/18:2(9Z,11Z)/18:2(9Z,11Z)) (SMP0216539)

Organism: Homo sapiens
Category: Metabolite Pathway / Metabolic

Summary
Cardiolipin (CL) is an important component of the inner mitochondrial membrane where it constitutes about 20% of the total lipid composition. It is essential for the optimal function of numerous enzymes that are involved in mitochondrial energy metabolism (Wikipedia). Cardiolipin biosynthesis occurs mainly in the mitochondria, but there also exists an alternative synthesis route for CDP-diacylglycerol that takes place in the endoplasmic reticulum. This second route may supplement this pathway. All membrane-localized enzymes are coloured dark green in the image. First, dihydroxyacetone phosphate (or glycerone phosphate) from glycolysis is used by the cytosolic enzyme glycerol-3-phosphate dehydrogenase [NAD(+)] to synthesize sn-glycerol 3-phosphate. Second, the mitochondrial outer membrane enzyme glycerol-3-phosphate acyltransferase esterifies an acyl-group to the sn-1 position of sn-glycerol 3-phosphate to form 1-acyl-sn-glycerol 3-phosphate (lysophosphatidic acid or LPA). Third, the enzyme 1-acyl-sn-glycerol-3-phosphate acyltransferase converts LPA into phosphatidic acid (PA or 1,2-diacyl-sn-glycerol 3-phosphate) by esterifying an acyl-group to the sn-2 position of the glycerol backbone. PA is then transferred to the inner mitochondrial membrane to continue cardiolipin synthesis. Fourth, magnesium-dependent phosphatidate cytidylyltransferase catalyzes the conversion of PA into CDP-diacylglycerol. Fifth, CDP-diacylglycerol--glycerol-3-phosphate 3-phosphatidyltransferase synthesizes phosphatidylglycerophosphate (PGP). Sixth, phosphatidylglycerophosphatase and protein-tyrosine phosphatase dephosphorylates PGP to form phosphatidylglycerol (PG). Last, cardiolipin synthase catalyzes the synthesis of cardiolipin by transferring a phosphatidyl group from a second CDP-diacylglycerol to PG. It requires a divalent metal cation cofactor.

Reactions among these elements
1. Dihydroxyacetone phosphate + NADH => Glycerol 3-phosphate + NAD; enzyme: Glycerol-3-phosphate dehydrogenase [NAD(+)], cytoplasmic (GPD1)

Proteins
Glycerol-3-phosphate dehydrogenase [NAD(+)], cytoplasmic (GPD1, P21695); 1-Acyl-sn-glycerol-3-phosphate acyltransferase epsilon (AGPAT5, Q9NUQ2); Phosphatidate cytidylyltransferase 2 (CDS2, O95674); CDP-diacylglycerol--glycerol-3-phosphate 3-phosphatidyltransferase, mitochondrial (PGS1, Q32NB8); Phosphatidylglycerophosphatase and protein-tyrosine phosphatase 1 (PTPMT1, Q8WUK0); Cardiolipin synthase (CRLS1, Q9UJA2); Glycerol-3-phosphate acyltransferase

Genes in the diagram
GPAM

Metabolites
(9Z,11Z)-Octadecadienoyl-CoA; CDP-DG(18:2(9Z,11Z)/18:2(9Z,11Z)); Coenzyme A; Cytidine monophosphate; Cytidine triphosphate; Dihydroxyacetone phosphate; Glycerol 3-phosphate; Hydrogen Ion; NAD; NADH; PG(16:0/16:0); Phosphate; Pyrophosphate; Water

References
PMID 16678169, PMID 21173190, PMID 22409430, PMID 18238778, PMID 24549054, PMID 7772607, PMID 14702039, PMID 17974005